Hyphomicrobium-nitrativorans (paromita98/RECONSTRUCTION-OF-GENOME-SCALE-METABOLIC-MODEL): 3,8-divinyl-chlorophyllide a biosynthesis III (aerobic, light independent)
Organism: Hyphomicrobium nitrativorans
7 reactions and 2 genes.

reaction | equation | compartment | EC | gene rule | PMID
Uroporphyrinogen-III carboxy-lyase | 4 H+ + UroporphyrinogenIII → 4 CO2 + CoproporphyrinogenIII | cytosol | 4.1.1.37 | NC_022997_1_410316_411332 | -
Coproporphyrinogen:oxygen oxidoreductase(decarboxylating) | 2 H+ + O2 + CoproporphyrinogenIII → 2 CO2 + 2 H2O + ProtoporphyrinogenIX | cytosol | 1.3.3.3 | NC_022997_1_3099702_3100574 | -
Protoporphyrinogen-IX:oxygen oxidoreductase | 3 O2 + 2 ProtoporphyrinogenIX → 6 H2O + 2 Protoporphyrin | cytosol | 1.3.3.4 | - | -
protoporphyrinogen oxidase (aerobic) | 1.5 O2 + ProtoporphyrinogenIX → 3 H2O + Protoporphyrin | cytosol | 1.3.3.4 | - | -
protoporphyrinogen oxidase (anaerobic) | 3 Fumarate + ProtoporphyrinogenIX → 3 Succinate + Protoporphyrin | cytosol | 1.3.3.4 | - | -
coproporphyrinogen oxidase | 2 H+ + 2 O2 + CoproporphyrinogenIII → 2 CO2 + 2 H2O2 + ProtoporphyrinogenIX | cytosol | 1.3.3.3 | NC_022997_1_3099702_3100574 | -
Uroporphyrinogen I carboxy-lyase | 4 H+ + UroporphyrinogenI → 4 CO2 + CoproporphyrinogenI | cytosol | 4.1.1.37 | NC_022997_1_410316_411332 | -